Other glycan degradation - Canis lupus dingo (dingo)
KEGG pathway clud00511
Organism: Canis lupus dingo (dingo) (Eukaryotes > Animals > Mammals > Carnivora)
The steps and any description are KEGG's general ones. This genome's genes are matched to them by orthology.
Class: Metabolism > Glycan biosynthesis and metabolism

[Genes]
- NEU1 (112641329): sialidase-1 isoform X1 [K01186; EC 3.2.1.18]
- MAN2C1 (112675563): alpha-mannosidase 2C1 isoform X1 [K01191; EC 3.2.1.24]
- MANBA (112644581): beta-mannosidase [K01192; EC 3.2.1.25]
- GBA1 (112648936): lysosomal acid glucosylceramidase [K01201; EC 3.2.1.45]
- FUCA2 (112644232): plasma alpha-L-fucosidase [K01206; EC 3.2.1.51]
- FUCA1 (112660071): tissue alpha-L-fucosidase [K01206; EC 3.2.1.51]
- ENGASE (112672883): cytosolic endo-beta-N-acetylglucosaminidase isoform X1 [K01227; EC 3.2.1.96]
- AGA (112651124): N(4)-(beta-N-acetylglucosaminyl)-L-asparaginase [K01444; EC 3.5.1.26]
- GLB1 (112668803): beta-galactosidase [K12309; EC 3.2.1.23]
- MAN2B1 (112666561): lysosomal alpha-mannosidase isoform X1 [K12311; EC 3.2.1.24]
- MAN2B2 (112653626): epididymis-specific alpha-mannosidase isoform X2 [K12312; EC 3.2.1.24]
- NEU3 (112667420): sialidase-3 isoform X1 [K12357; EC 3.2.1.18]
- NEU2 (112669915): sialidase-2 [K12357; EC 3.2.1.18]
- NEU4 (112670048): sialidase-4 isoform X3 [K12357; EC 3.2.1.18]
- HEXB (112660490): beta-hexosaminidase subunit beta [K12373; EC 3.2.1.52]
- HEXA (112675639): beta-hexosaminidase subunit alpha isoform X1 [K12373; EC 3.2.1.52]
- HEXD (112672975): hexosaminidase D isoform X1 [K14459; EC 3.2.1.52]
- GBA2 (112650161): non-lysosomal glucosylceramidase [K17108; EC 3.2.1.45]
